Pathway: Biosynthesis of amino acids - Corvus cornix (hooded crow)
KEGG pathway ccw01230
Organism: Corvus cornix (hooded crow) (Eukaryotes > Animals > Birds > Passeriformes)
The steps and any description are KEGG's general ones. This genome's genes are matched to them by orthology.
Class: Pathway map

This map presents a modular architecture of the biosynthesis pathways of twenty amino acids, which may be viewed as consisting of the core part and its extensions. The core part is the KEGG module for conversion of three-carbon compounds from glyceraldehyde-3P to pyruvate, together with the pathways around serine and glycine. This KEGG module is the most conserved one in the KEGG MODULE database and is found in almost all the completely sequenced genomes. The extensions are the pathways containing the reaction modules RM001, RM033, RM032, and RM002 for biosynthesis of branched-chain amino acids (left) and basic amino acids (bottom), and the pathways for biosynthesis of histidine and aromatic amino acids (top right). It is interesting to note that the so-called essential amino acids that cannot be synthesized in human and other organisms generally appear in these extensions. Furthermore, the bottom extension of basic amino acids appears to be most divergent containing multiple pathways for lysine biosynthesis and multiple gene sets for arginine biosynthesis.

Glycolysis, core module involving three-carbon compounds (module M00002, complete in this genome)
Step 1: Glycerone phosphate <=> D-Glyceraldehyde 3-phosphate. D-Glyceraldehyde 3-phosphate <=> Glycerone phosphate (R01015, EC 5.3.1.1). Catalysed by triosephosphate isomerase (TIM): TPI1 (104687129).
Step 2: D-Glyceraldehyde 3-phosphate <=> 3-Phospho-D-glyceroyl phosphate. D-Glyceraldehyde 3-phosphate + Orthophosphate + NAD+ <=> 3-Phospho-D-glyceroyl phosphate + NADH + H+ (R01061, EC 1.2.1.12). Catalysed by glyceraldehyde 3-phosphate dehydrogenase (phosphorylating): GAPDH (104687218).
Step 3: 3-Phospho-D-glyceroyl phosphate <=> 3-Phospho-D-glycerate. ATP + 3-Phospho-D-glycerate <=> ADP + 3-Phospho-D-glyceroyl phosphate (R01512, EC 2.7.2.3). Catalysed by phosphoglycerate kinase: PGK1 (104691621).
Step 4: 3-Phospho-D-glycerate <=> 2-Phospho-D-glycerate. 2-Phospho-D-glycerate <=> 3-Phospho-D-glycerate (R01518, EC 5.4.2.11). Catalysed by 2,3-bisphosphoglycerate-dependent phosphoglycerate mutase: PGAM1 (104697898).
Step 5: 2-Phospho-D-glycerate <=> Phosphoenolpyruvate. 2-Phospho-D-glycerate <=> Phosphoenolpyruvate + H2O (R00658, EC 4.2.1.11). Catalysed by enolase 1/2/3: ENO2 (104687131), ENO1 (104693328); enolase 4: ENO4 (104697863).
Step 6: Phosphoenolpyruvate => Pyruvate. ATP + Pyruvate <=> ADP + Phosphoenolpyruvate (R00200, EC 2.7.1.40). Catalysed by pyruvate kinase: PKM (104697507).

Urea cycle (module M00029, complete in this genome)
Step 1: Ammonia => Carbamoyl phosphate. 2 ATP + Ammonia + CO2 + H2O <=> 2 ADP + Orthophosphate + Carbamoyl phosphate (R00149, EC 6.3.4.16). Catalysed by carbamoyl-phosphate synthase (ammonia): CPS1 (104694540).
Step 2: Carbamoyl phosphate + L-Ornithine => L-Citrulline. Carbamoyl phosphate + L-Ornithine <=> Orthophosphate + L-Citrulline (R01398, EC 2.1.3.3). Catalysed by ornithine carbamoyltransferase: OTC (104686223).
Step 3: L-Citrulline + L-Aspartate => N-(L-Arginino)succinate. ATP + L-Citrulline + L-Aspartate <=> AMP + Diphosphate + N-(L-Arginino)succinate (R01954, EC 6.3.4.5). Catalysed by argininosuccinate synthase: ASS1 (104688304).
Step 4: N-(L-Arginino)succinate => L-Arginine + Fumarate. N-(L-Arginino)succinate <=> Fumarate + L-Arginine (R01086, EC 4.3.2.1). Catalysed by argininosuccinate lyase: 104691081, 104691218.
Step 5: L-Arginine => L-Ornithine + Urea. L-Arginine + H2O <=> L-Ornithine + Urea (R00551, EC 3.5.3.1). Catalysed by arginase: ARG2 (104688335).

Pentose phosphate pathway, non-oxidative phase, fructose-6P => ribose-5P (module M00007, complete in this genome)
Step 1: D-Fructose 6-phosphate + D-Glyceraldehyde 3-phosphate <=> D-Erythrose 4-phosphate + D-Xylulose 5-phosphate (R01067, EC 2.2.1.1). Catalysed by transketolase: TKT (104683255).
Step 2: D-Erythrose 4-phosphate + D-Fructose 6-phosphate <=> Sedoheptulose 7-phosphate + D-Glyceraldehyde 3-phosphate. Sedoheptulose 7-phosphate + D-Glyceraldehyde 3-phosphate <=> D-Erythrose 4-phosphate + D-Fructose 6-phosphate (R08575, EC 2.2.1.2). Catalysed by transaldolase: TALDO1 (104684626).
Step 3: Sedoheptulose 7-phosphate + D-Glyceraldehyde 3-phosphate <=> D-Ribose 5-phosphate + D-Xylulose 5-phosphate (R01641, EC 2.2.1.1). Catalysed by transketolase: TKT.
Step 4: D-Xylulose 5-phosphate <=> D-Ribulose 5-phosphate. D-Ribulose 5-phosphate <=> D-Xylulose 5-phosphate (R01529, EC 5.1.3.1). Catalysed by ribulose-phosphate 3-epimerase: RPE (104694534).
Step 5: D-Ribulose 5-phosphate <=> D-Ribose 5-phosphate. D-Ribose 5-phosphate <=> D-Ribulose 5-phosphate (R01056, EC 5.3.1.6). Catalysed by ribose 5-phosphate isomerase A: RPIA (104690819).

Serine biosynthesis, glycerate-3P => serine (module M00020, complete in this genome)
Step 1: 3-Phospho-D-glycerate <=> 3-Phosphonooxypyruvate. 3-Phospho-D-glycerate + NAD+ <=> 3-Phosphonooxypyruvate + NADH + H+ (R01513, EC 1.1.1.95). Catalysed by D-3-phosphoglycerate dehydrogenase / 2-oxoglutarate reductase: PHGDH (104695603).
Step 2: 3-Phosphonooxypyruvate <=> O-Phospho-L-serine. O-Phospho-L-serine + 2-Oxoglutarate <=> 3-Phosphonooxypyruvate + L-Glutamate (R04173, EC 2.6.1.52). Catalysed by phosphoserine aminotransferase: PSAT1 (104691991).
Step 3: O-Phospho-L-serine => L-Serine. O-Phospho-L-serine + H2O <=> L-Serine + Orthophosphate (R00582, EC 3.1.3.3). Catalysed by phosphoserine phosphatase: PSPH (104691088).

Proline biosynthesis, glutamate => proline (module M00015, complete in this genome)
Step 1: L-Glutamate => L-Glutamyl 5-phosphate. ATP + L-Glutamate <=> ADP + L-Glutamyl 5-phosphate (R00239, EC 2.7.2.11). Catalysed by delta-1-pyrroline-5-carboxylate synthetase: ALDH18A1 (104694923).
Step 2: L-Glutamyl 5-phosphate => L-Glutamate 5-semialdehyde. L-Glutamate 5-semialdehyde + Orthophosphate + NADP+ <=> L-Glutamyl 5-phosphate + NADPH + H+ (R03313, EC 1.2.1.41). Catalysed by delta-1-pyrroline-5-carboxylate synthetase: ALDH18A1.
Step 3: L-Glutamate 5-semialdehyde => (S)-1-Pyrroline-5-carboxylate. L-Glutamate 5-semialdehyde <=> (S)-1-Pyrroline-5-carboxylate + H2O (R03314). Non-enzymatic.
Step 4: (S)-1-Pyrroline-5-carboxylate => L-Proline. L-Proline + NADP+ <=> (S)-1-Pyrroline-5-carboxylate + NADPH + H+ (R01251, EC 1.5.1.2). Catalysed by pyrroline-5-carboxylate reductase: PYCR3 (104692591), PYCR1 (104698224).

Cysteine biosynthesis, homocysteine + serine => cysteine (module M00338, complete in this genome)
Step 1: L-Serine + L-Homocysteine => L-Cystathionine. L-Serine + L-Homocysteine <=> L-Cystathionine + H2O (R01290, EC 4.2.1.22). Catalysed by cystathionine beta-synthase: 104686257, 104686258.
Step 2: L-Cystathionine => L-Cysteine. L-Cystathionine + H2O <=> L-Cysteine + Ammonia + 2-Oxobutanoate (R01001, EC 4.4.1.1). Catalysed by cystathionine gamma-lyase: CTH (104695486).

Citrate cycle, first carbon oxidation, oxaloacetate => 2-oxoglutarate (module M00010, partly present)
Step 1: Oxaloacetate + Acetyl-CoA => Citrate. Reaction R00351. No gene is listed for this step.
Step 2: Citrate => Isocitrate. Citrate <=> cis-Aconitate + H2O (R01325, EC 4.2.1.3). Catalysed by aconitate hydratase: ACO1 (104689782), ACO2 (104696535). Then: Isocitrate <=> cis-Aconitate + H2O (R01900, EC 4.2.1.3). Catalysed by aconitate hydratase: ACO1, ACO2. Alternatively: Citrate <=> Isocitrate (R01324, EC 4.2.1.3). Catalysed by aconitate hydratase: ACO1, ACO2.
Step 3: Isocitrate => 2-Oxoglutarate. Isocitrate + NADP+ <=> Oxalosuccinate + NADPH + H+ (R01899, EC 1.1.1.42). Catalysed by isocitrate dehydrogenase: IDH2 (104683856), IDH1 (104693819). Then: Oxalosuccinate <=> 2-Oxoglutarate + CO2 (R00268, EC 1.1.1.42). Catalysed by isocitrate dehydrogenase: IDH2, IDH1. Alternatively: Isocitrate + NADP+ <=> 2-Oxoglutarate + CO2 + NADPH + H+ (R00267, EC 1.1.1.42). Catalysed by isocitrate dehydrogenase: IDH2, IDH1. Alternatively: Isocitrate + NAD+ <=> 2-Oxoglutarate + CO2 + NADH + H+ (R00709, EC 1.1.1.41). Catalysed by isocitrate dehydrogenase (NAD+): IDH3A (104697486).

Further reactions
* 3-Methyl-2-oxobutanoic acid <=> L-Valine. L-Valine + 2-Oxoglutarate <=> 3-Methyl-2-oxobutanoic acid + L-Glutamate (R01214, EC 2.6.1.42). Catalysed by branched-chain amino acid aminotransferase: BCAT1 (104692285).
* (S)-3-Methyl-2-oxopentanoic acid <=> L-Isoleucine. L-Isoleucine + 2-Oxoglutarate <=> (S)-3-Methyl-2-oxopentanoic acid + L-Glutamate (R02199, EC 2.6.1.42). Catalysed by branched-chain amino acid aminotransferase: BCAT1.
* L-Homocysteine => L-Methionine. 5-Methyltetrahydrofolate + L-Homocysteine <=> Tetrahydrofolate + L-Methionine (R00946, EC 2.1.1.13). Catalysed by 5-methyltetrahydrofolate--homocysteine methyltransferase: MTR (104684279).
* L-Threonine => 2-Oxobutanoate. L-Threonine <=> 2-Oxobutanoate + Ammonia (R00996, EC 4.3.1.19). Catalysed by threonine dehydratase: 104690224; L-serine/L-threonine ammonia-lyase: SDSL (104695004).
* L-Methionine => S-Adenosyl-L-methionine. Orthophosphate + Diphosphate + S-Adenosyl-L-methionine <=> ATP + L-Methionine + H2O (R00177, EC 2.5.1.6). Catalysed by S-adenosylmethionine synthetase: MAT2A (104683174), MAT1A (104690213), MAT2B (104693539).
* N-Acetylornithine => L-Ornithine. N-Acetylornithine + H2O <=> Acetate + L-Ornithine (R00669, EC 3.5.1.14). Catalysed by aminoacylase: ACY1 (104683245).
* D-Fructose 6-phosphate <=> D-Fructose 1,6-bisphosphate. ATP + D-Fructose 6-phosphate <=> ADP + D-Fructose 1,6-bisphosphate (R00756, EC 2.7.1.11). Catalysed by 6-phosphofructokinase 1: PFKP (104686451), PFKL (104696736).
* D-Fructose 1,6-bisphosphate <=> D-Glyceraldehyde 3-phosphate. D-Fructose 1,6-bisphosphate <=> Glycerone phosphate + D-Glyceraldehyde 3-phosphate (R01068, EC 4.1.2.13). Catalysed by fructose-bisphosphate aldolase, class I: ALDOC (104691059), ALDOB (104698001).
* Phenylpyruvate => L-Phenylalanine. L-Phenylalanine + 2-Oxoglutarate <=> Phenylpyruvate + L-Glutamate (R00694, EC 2.6.1.1). Catalysed by aspartate aminotransferase, cytoplasmic: GOT1 (104697906); aspartate aminotransferase, mitochondrial: GOT2 (104687524).
* 3-(4-Hydroxyphenyl)pyruvate => L-Tyrosine. L-Tyrosine + 2-Oxoglutarate <=> 3-(4-Hydroxyphenyl)pyruvate + L-Glutamate (R00734, EC 2.6.1.1). Catalysed by aspartate aminotransferase, cytoplasmic: GOT1; aspartate aminotransferase, mitochondrial: GOT2.
* D-Ribose 5-phosphate => 5-Phospho-alpha-D-ribose 1-diphosphate. ATP + D-Ribose 5-phosphate <=> AMP + 5-Phospho-alpha-D-ribose 1-diphosphate (R01049, EC 2.7.6.1). Catalysed by ribose-phosphate pyrophosphokinase: PRPS2 (104686148), PRPS1 (104691734).
* L-Aspartate <=> Oxaloacetate. L-Aspartate + 2-Oxoglutarate <=> Oxaloacetate + L-Glutamate (R00355, EC 2.6.1.1). Catalysed by aspartate aminotransferase, cytoplasmic: GOT1; aspartate aminotransferase, mitochondrial: GOT2.
* L-Aspartate => L-Asparagine. ATP + L-Aspartate + L-Glutamine + H2O <=> AMP + Diphosphate + L-Asparagine + L-Glutamate (R00578, EC 6.3.5.4). Catalysed by asparagine synthase (glutamine-hydrolysing): ASNS (104689154).
* L-Glutamate => L-Glutamine. ATP + L-Glutamate + Ammonia <=> ADP + Orthophosphate + L-Glutamine (R00253, EC 6.3.1.2). Catalysed by glutamine synthetase: 104688229, GLUL (104695478).
* L-Threonine <=> Glycine. L-Threonine <=> Glycine + Acetaldehyde (R00751, EC 4.1.2.48). Catalysed by threonine aldolase: 104698202.
* Glycine <=> L-Serine. 5,10-Methylenetetrahydrofolate + Glycine + H2O <=> Tetrahydrofolate + L-Serine (R00945, EC 2.1.2.1). Catalysed by glycine hydroxymethyltransferase: SHMT1 (104684770).
* L-Serine => Pyruvate. L-Serine <=> Pyruvate + Ammonia (R00220, EC 4.3.1.17, 4.3.1.19). Catalysed by threonine dehydratase: 104690224; L-serine/L-threonine ammonia-lyase: SDSL.
* 2-Oxoglutarate <=> L-Glutamate. L-Alanine + 2-Oxoglutarate <=> Pyruvate + L-Glutamate (R00258, EC 2.6.1.2). Catalysed by alanine transaminase: GPT2 (104687442).
* (S)-1-Pyrroline-5-carboxylate => L-Proline. L-Proline + NAD+ <=> (S)-1-Pyrroline-5-carboxylate + NADH + H+ (R01248, EC 1.5.1.2). Catalysed by pyrroline-5-carboxylate reductase: PYCR3, PYCR1.
* L-Phenylalanine => L-Tyrosine. Tetrahydrobiopterin + L-Phenylalanine + Oxygen <=> Dihydrobiopterin + L-Tyrosine + H2O (R01795, EC 1.14.16.1). Catalysed by phenylalanine-4-hydroxylase: PAH (104696231).
* L-Leucine <=> 4-Methyl-2-oxopentanoate. L-Leucine + 2-Oxoglutarate <=> 4-Methyl-2-oxopentanoate + L-Glutamate (R01090, EC 2.6.1.42). Catalysed by branched-chain amino acid aminotransferase: BCAT1.

Modules complete in this genome
* Serine biosynthesis, glycerate-3P => serine (M00020)
* Urea cycle (M00029)
* Cysteine biosynthesis, homocysteine + serine => cysteine (M00338)
* Glycolysis, core module involving three-carbon compounds (M00002)
* PRPP biosynthesis, ribose-5P => PRPP (M00005)
* Pentose phosphate pathway, non-oxidative phase, fructose-6P => ribose-5P (M00007)
* Proline biosynthesis, glutamate => proline (M00015)
* Arginine biosynthesis, ornithine => arginine (M00844)
